# Metabolic pathways - Geobacter sp. M18 (part 5 of 7)
KEGG pathway geb01100
Organism: Geobacter sp. M18 (Prokaryotes > Bacteria > Thermodesulfobacteriota > Geobacter)
The steps and any description are KEGG's general ones. This genome's genes are matched to them by orthology.

## Further reactions
(S)-3-Hydroxydodecanoyl-CoA <=> 3-Oxododecanoyl-CoA. (S)-3-Hydroxydodecanoyl-CoA + NAD+ <=> 3-Oxododecanoyl-CoA + NADH + H+ (R04741, EC 1.1.1.35). Catalysed by 3-hydroxyacyl-CoA dehydrogenase: GM18_2110.
3-Oxododecanoyl-CoA <=> Decanoyl-CoA + Acetyl-CoA. Decanoyl-CoA + Acetyl-CoA <=> CoA + 3-Oxododecanoyl-CoA (R04742, EC 2.3.1.16). Catalysed by acetyl-CoA acyltransferase: GM18_2109.
(S)-Hydroxydecanoyl-CoA <=> 3-Oxodecanoyl-CoA. (S)-Hydroxydecanoyl-CoA + NAD+ <=> 3-Oxodecanoyl-CoA + NADH + H+ (R04743, EC 1.1.1.35). Catalysed by 3-hydroxyacyl-CoA dehydrogenase: GM18_2110.
3-Oxodecanoyl-CoA <=> Octanoyl-CoA + Acetyl-CoA. Octanoyl-CoA + Acetyl-CoA <=> CoA + 3-Oxodecanoyl-CoA (R03778, EC 2.3.1.16). Catalysed by acetyl-CoA acyltransferase: GM18_2109.
(S)-3-Hydroxyoctanoyl-CoA <=> 3-Oxooctanoyl-CoA. (S)-3-Hydroxyoctanoyl-CoA + NAD+ <=> 3-Oxooctanoyl-CoA + NADH + H+ (R04745, EC 1.1.1.35). Catalysed by 3-hydroxyacyl-CoA dehydrogenase: GM18_2110.
3-Oxooctanoyl-CoA <=> Hexanoyl-CoA + Acetyl-CoA. Hexanoyl-CoA + Acetyl-CoA <=> CoA + 3-Oxooctanoyl-CoA (R04747, EC 2.3.1.16). Catalysed by acetyl-CoA acyltransferase: GM18_2109.
Hexanoyl-CoA <=> trans-Hex-2-enoyl-CoA. Hexanoyl-CoA + FAD <=> trans-Hex-2-enoyl-CoA + FADH2 (R04751, EC 1.3.8.1). Catalysed by butyryl-CoA dehydrogenase: GM18_1288.
(S)-Hydroxyhexanoyl-CoA <=> 3-Oxohexanoyl-CoA. (S)-Hydroxyhexanoyl-CoA + NAD+ <=> 3-Oxohexanoyl-CoA + NADH + H+ (R04748, EC 1.1.1.35). Catalysed by 3-hydroxyacyl-CoA dehydrogenase: GM18_2110.
3-Oxohexanoyl-CoA <=> Butanoyl-CoA + Acetyl-CoA. Acetyl-CoA + Butanoyl-CoA <=> CoA + 3-Oxohexanoyl-CoA (R01177, EC 2.3.1.16, 2.3.1.9). Catalysed by acetyl-CoA C-acetyltransferase: GM18_1285, GM18_2086, GM18_2694; acetyl-CoA acyltransferase: GM18_2109.
Butanoyl-CoA <=> Crotonoyl-CoA. Butanoyl-CoA + FAD <=> FADH2 + Crotonoyl-CoA (R01175, EC 1.3.8.1). Catalysed by butyryl-CoA dehydrogenase: GM18_1288.
Crotonoyl-CoA <=> (S)-3-Hydroxybutanoyl-CoA. (S)-3-Hydroxybutanoyl-CoA <=> Crotonoyl-CoA + H2O (R03026, EC 4.2.1.150). Catalysed by short-chain-enoyl-CoA hydratase: GM18_0386, GM18_1287.
(S)-3-Hydroxybutanoyl-CoA <=> Acetoacetyl-CoA. (S)-3-Hydroxybutanoyl-CoA + NAD+ <=> Acetoacetyl-CoA + NADH + H+ (R01975, EC 1.1.1.35). Catalysed by 3-hydroxyacyl-CoA dehydrogenase: GM18_2110.
Acetoacetyl-CoA <=> Acetyl-CoA. 2 Acetyl-CoA <=> CoA + Acetoacetyl-CoA (R00238, EC 2.3.1.16, 2.3.1.9). Catalysed by acetyl-CoA C-acetyltransferase: GM18_1285, GM18_2086, GM18_2694; acetyl-CoA acyltransferase: GM18_2109.
3-Oxopropanoate <=> 3-Hydroxypropanoate. 3-Hydroxypropanoate + NADP+ <=> 3-Oxopropanoate + NADPH + H+ (R09289, EC 1.1.1.-). Catalysed by 3-hydroxy acid dehydrogenase / malonic semialdehyde reductase: GM18_1968.
Propenoyl-CoA <=> Propanoyl-CoA. Propanoyl-CoA + NADP+ <=> Propenoyl-CoA + NADPH + H+ (R00919, EC 1.3.1.-). Catalysed by acrylyl-CoA reductase (NADPH): GM18_4130.
Succinate semialdehyde <=> 4-Hydroxybutanoic acid. 4-Hydroxybutanoic acid + NADP+ <=> Succinate semialdehyde + H+ + NADPH (R09281, EC 1.1.1.-). Catalysed by glyoxylate/succinic semialdehyde reductase: GM18_0428.
2-Hydroxymuconate <=> gamma-Oxalocrotonate (R03966, EC 5.3.2.6). Catalysed by 4-oxalocrotonate tautomerase: GM18_1992.
2-Hydroxy-5-methyl-cis,cis-muconate <=> 2-Oxo-5-methyl-cis-muconate (R05389, EC 5.3.2.6). Catalysed by 4-oxalocrotonate tautomerase: GM18_1992.
3-Oxo-OPC8-CoA <=> OPC6-CoA. OPC6-CoA + Acetyl-CoA <=> CoA + 3-Oxo-OPC8-CoA (R07891, EC 2.3.1.16). Catalysed by acetyl-CoA acyltransferase: GM18_2109.
3-Oxo-OPC6-CoA <=> OPC4-CoA. OPC4-CoA + Acetyl-CoA <=> CoA + 3-Oxo-OPC6-CoA (R07895, EC 2.3.1.16). Catalysed by acetyl-CoA acyltransferase: GM18_2109.
3-Oxo-OPC4-CoA <=> (+)-7-Isojasmonic acid CoA. (+)-7-Isojasmonic acid CoA + Acetyl-CoA <=> CoA + 3-Oxo-OPC4-CoA (R07899, EC 2.3.1.16). Catalysed by acetyl-CoA acyltransferase: GM18_2109.
Dolichyl phosphate <=> Dolichyl beta-D-glucosyl phosphate. UDP-glucose + Dolichyl phosphate <=> UDP + Dolichyl beta-D-glucosyl phosphate (R01005, EC 2.4.1.117). Catalysed by dolichyl-phosphate beta-glucosyltransferase: GM18_2378.
Pyruvate <=> Oxaloacetate. ATP + Pyruvate + HCO3- <=> ADP + Orthophosphate + Oxaloacetate (R00344, EC 6.4.1.1). Catalysed by pyruvate carboxylase: GM18_0310.
2-Oxoglutarate + Acetyl-CoA <=> (R)-2-Hydroxybutane-1,2,4-tricarboxylate. Acetyl-CoA + H2O + 2-Oxoglutarate <=> (R)-2-Hydroxybutane-1,2,4-tricarboxylate + CoA (R00271, EC 2.3.3.14). Catalysed by homocitrate synthase NifV: GM18_1861.
(2S)-Ethylmalonyl-CoA <=> (2R)-Ethylmalonyl-CoA (R09979, EC 5.1.99.1). Catalysed by methylmalonyl-CoA/ethylmalonyl-CoA epimerase: GM18_3797.
2-Oxoglutarate <=> L-Glutamate. L-Glutamate + NADP+ + H2O <=> 2-Oxoglutarate + Ammonia + NADPH + H+ (R00248, EC 1.4.1.13, 1.4.1.3). Catalysed by glutamate dehydrogenase (NAD(P)+): GM18_3917; glutamate synthase (NADPH) large chain: GM18_2725; glutamate synthase (NADPH) small chain: GM18_0019, GM18_2726.
D-Erythrose 4-phosphate + Glycerone phosphate <=> Sedoheptulose 1,7-bisphosphate. Sedoheptulose 1,7-bisphosphate <=> Glycerone phosphate + D-Erythrose 4-phosphate (R01829, EC 4.1.2.13). Catalysed by fructose-bisphosphate aldolase, class II: GM18_3488.
5'-Methylthioadenosine <=> 5-Methylthio-D-ribose. 5'-Methylthioadenosine + H2O <=> Adenine + 5-Methylthio-D-ribose (R01401, EC 3.2.2.9). Catalysed by adenosylhomocysteine nucleosidase: GM18_0766.
5'-Methylthioadenosine <=> S-Methyl-5-thio-D-ribose 1-phosphate. 5'-Methylthioadenosine + Orthophosphate <=> Adenine + S-Methyl-5-thio-D-ribose 1-phosphate (R01402, EC 2.4.2.28). Catalysed by 5'-methylthioadenosine phosphorylase: GM18_1488; purine-nucleoside/S-methyl-5'-thioadenosine phosphorylase / adenosine deaminase: GM18_0702.
S-Methyl-5-thio-D-ribose 1-phosphate <=> S-Methyl-5-thio-D-ribulose 1-phosphate (R04420, EC 5.3.1.23). Catalysed by methylthioribose-1-phosphate isomerase: GM18_4104.
trans-Anhydromevalonate 5-phosphate <=> Isopentenyl phosphate. trans-Anhydromevalonate 5-phosphate <=> Isopentenyl phosphate + CO2 (R12895, EC 4.1.1.126). Catalysed by flavin prenyltransferase: GM18_0262.
Dolichyl phosphate D-mannose + [Protein]-L-serine <=> (Man)1 (Ser/Thr)1. Dolichyl phosphate D-mannose + [Protein]-L-serine <=> Dolichyl phosphate + G13027 (R07620, EC 2.4.1.109). Catalysed by dolichyl-phosphate-mannose-protein mannosyltransferase: GM18_0616.
5-Aminopentanoate <=> 5-Oxopentanoate. 5-Aminopentanoate + 2-Oxoglutarate <=> 5-Oxopentanoate + L-Glutamate (R02274, EC 2.6.1.48). Catalysed by 4-aminobutyrate aminotransferase / (S)-3-amino-2-methylpropionate transaminase / 5-aminovalerate transaminase: GM18_0366.
5-Oxopentanoate <=> Glutarate. 5-Oxopentanoate + NAD+ + H2O <=> Glutarate + NADH + H+ (R02401, EC 1.2.1.20). Catalysed by succinate-semialdehyde dehydrogenase / glutarate-semialdehyde dehydrogenase: GM18_1151.
(S)-2-Hydroxyglutarate <=> 2-Oxoglutarate. (S)-2-Hydroxyglutarate + Quinone <=> 2-Oxoglutarate + Hydroquinone (R12217, EC 1.1.5.13). Catalysed by (S)-2-hydroxyglutarate dehydrogenase: GM18_2183.
alpha-D-Glucose 6-phosphate <=> beta-D-Glucose 6-phosphate (R02739, EC 5.3.1.9). Catalysed by glucose-6-phosphate isomerase: GM18_0683.
2-Phosphoglycolate <=> Glycolate. 2-Phosphoglycolate + H2O <=> Glycolate + Orthophosphate (R01334, EC 3.1.3.18). Catalysed by phosphoglycolate phosphatase: GM18_2309, GM18_3584.
Glycolate + Oxygen <=> Glyoxylate + Hydrogen peroxide (R00475, EC 1.1.3.15). Catalysed by glycolate dehydrogenase FAD-linked subunit: GM18_2793, GM18_3792; glycolate dehydrogenase iron-sulfur subunit: GM18_2792, GM18_3793.
Hydroxypyruvate <=> D-Glycerate. D-Glycerate + NADP+ <=> Hydroxypyruvate + NADPH + H+ (R01392, EC 1.1.1.79). Catalysed by glyoxylate/succinic semialdehyde reductase: GM18_0428.
L-Proline <=> L-Prolyl-[pcp]. L-Proline + Peptidyl-carrier protein + ATP <=> L-Prolyl-[pcp] + AMP + Diphosphate (R06746, EC 6.2.1.53). Catalysed by L-proline---[L-prolyl-carrier protein] ligase: GM18_3814.
L-Prolyl-[pcp] <=> Pyrrole-2-carbonyl-[pcp]. L-Prolyl-[pcp] + 2 Electron-transferring flavoprotein <=> Pyrrole-2-carbonyl-[pcp] + 2 Reduced electron-transferring flavoprotein (R06747, EC 1.3.8.14). Catalysed by L-prolyl-PCP dehydrogenase: GM18_3813.
Uridine <=> alpha-D-Ribose 1-phosphate. Uridine + Orthophosphate <=> Uracil + alpha-D-Ribose 1-phosphate (R01876, EC 2.4.2.2). Catalysed by purine/pyrimidine-nucleoside phosphorylase: GM18_3046.
Demethylmenaquinol <=> Menaquinol. Demethylmenaquinol + S-Adenosyl-L-methionine <=> Menaquinol + S-Adenosyl-L-homocysteine (R09736, EC 2.1.1.163). Catalysed by demethylmenaquinone methyltransferase / 2-methoxy-6-polyprenyl-1,4-benzoquinol methylase: GM18_0791.
4-Hydroxybenzoate + all-trans-Polyprenyl diphosphate <=> 4-Hydroxy-3-polyprenylbenzoate. all-trans-Polyprenyl diphosphate + 4-Hydroxybenzoate <=> 4-Hydroxy-3-polyprenylbenzoate + Diphosphate (R05000, EC 2.5.1.39). Catalysed by 4-hydroxybenzoate polyprenyltransferase: GM18_0261.
4-Hydroxy-3-polyprenylbenzoate <=> 2-Polyprenylphenol. 2-Polyprenylphenol + CO2 <=> 4-Hydroxy-3-polyprenylbenzoate (R04985, EC 4.1.1.98). Catalysed by 4-hydroxy-3-polyprenylbenzoate decarboxylase: GM18_0260, GM18_2534; flavin prenyltransferase: GM18_0262.
2-Methoxy-6-all-trans-polyprenyl-1,4-benzoquinol <=> 5-Methoxy-2-methyl-3-(all-trans-polyprenyl)benzene-1,4-diol. S-Adenosyl-L-methionine + 2-Methoxy-6-all-trans-polyprenyl-1,4-benzoquinol <=> S-Adenosyl-L-homocysteine + 5-Methoxy-2-methyl-3-(all-trans-polyprenyl)benzene-1,4-diol (R09737, EC 2.1.1.201). Catalysed by demethylmenaquinone methyltransferase / 2-methoxy-6-polyprenyl-1,4-benzoquinol methylase: GM18_0791.
N-Succinyl-2-L-amino-6-oxoheptanedioate <=> N-Succinyl-LL-2,6-diaminoheptanedioate. N-Succinyl-LL-2,6-diaminoheptanedioate + 2-Oxoglutarate <=> N-Succinyl-2-L-amino-6-oxoheptanedioate + L-Glutamate (R04475, EC 2.6.1.17). Catalysed by acetylornithine/N-succinyldiaminopimelate aminotransferase: GM18_4094.
Phenylacetic acid <=> Phenylacetyl-CoA. ATP + Phenylacetic acid + CoA <=> AMP + Diphosphate + Phenylacetyl-CoA (R02539, EC 6.2.1.30). Catalysed by phenylacetate-CoA ligase: GM18_2054, GM18_2062, GM18_4063.
(3S)-3-Hydroxyadipyl-CoA <=> 3-Oxoadipyl-CoA. (3S)-3-Hydroxyadipyl-CoA + NAD+ <=> 3-Oxoadipyl-CoA + NADH + H+ (R06941, EC 1.1.1.157). Catalysed by 3-hydroxybutyryl-CoA dehydrogenase: GM18_0387, GM18_1286, GM18_2693.
3-Oxoadipyl-CoA <=> Succinyl-CoA. Succinyl-CoA + Acetyl-CoA <=> CoA + 3-Oxoadipyl-CoA (R00829, EC 2.3.1.16). Catalysed by acetyl-CoA acyltransferase: GM18_2109.
L-Formylkynurenine <=> L-Kynurenine. L-Formylkynurenine + H2O <=> Formate + L-Kynurenine (R01959, EC 3.5.1.9). Catalysed by arylformamidase: GM18_0535.
(Z)-But-2-ene-1,2,3-tricarboxylate <=> (2S,3R)-3-Hydroxybutane-1,2,3-tricarboxylate. (2S,3R)-3-Hydroxybutane-1,2,3-tricarboxylate <=> (Z)-But-2-ene-1,2,3-tricarboxylate + H2O (R04425, EC 4.2.1.99). Catalysed by aconitate hydratase 2 / 2-methylisocitrate dehydratase: GM18_1155; aconitate hydratase A / 2-methylisocitrate dehydratase: GM18_2068.
L-Leucine <=> 4-Methyl-2-oxopentanoate. L-Leucine + 2-Oxoglutarate <=> 4-Methyl-2-oxopentanoate + L-Glutamate (R01090, EC 2.6.1.42). Catalysed by branched-chain amino acid aminotransferase: GM18_3785.
Oxaloacetate <=> L-Aspartate. L-Aspartate + 2-Oxoglutarate <=> Oxaloacetate + L-Glutamate (R00355, EC 2.6.1.1). Catalysed by aspartate aminotransferase: GM18_3370.
Pyruvate <=> L-Alanine. L-Alanine + 2-Oxoglutarate <=> Pyruvate + L-Glutamate (R00258, EC 2.6.1.2). Catalysed by alanine-synthesizing transaminase: GM18_3726.
Coenzyme M 7-mercaptoheptanoylthreonine-phosphate heterodisulfide <=> Coenzyme B + Coenzyme M. Coenzyme B + Coenzyme M + 2 Oxidized ferredoxin <=> Coenzyme M 7-mercaptoheptanoylthreonine-phosphate heterodisulfide + 2 Reduced ferredoxin + 2 H+ (R11931, EC 1.8.7.3). Catalysed by heterodisulfide reductase subunit A2: GM18_0026, GM18_3239; heterodisulfide reductase subunit B2: GM18_0027, GM18_3238; heterodisulfide reductase subunit C2: GM18_0028, GM18_3237.
Coenzyme M 7-mercaptoheptanoylthreonine-phosphate heterodisulfide <=> Coenzyme B + Coenzyme M. Coenzyme B + Coenzyme M + 2 Coenzyme F420 + 2 Reduced ferredoxin + 2 H+ <=> Coenzyme M 7-mercaptoheptanoylthreonine-phosphate heterodisulfide + 2 Reduced coenzyme F420 + 2 Oxidized ferredoxin (R11928, EC 1.8.98.4). Catalysed by heterodisulfide reductase subunit A2: GM18_0026, GM18_3239; heterodisulfide reductase subunit B2: GM18_0027, GM18_3238; heterodisulfide reductase subunit C2: GM18_0028, GM18_3237.
Coenzyme M 7-mercaptoheptanoylthreonine-phosphate heterodisulfide <=> Coenzyme B + Coenzyme M. Coenzyme B + Coenzyme M + 2 Reduced ferredoxin + 2 H+ <=> Coenzyme M 7-mercaptoheptanoylthreonine-phosphate heterodisulfide + 2 Oxidized ferredoxin + 2 Hydrogen (R11943, EC 1.8.98.5). Catalysed by heterodisulfide reductase subunit A2: GM18_0026, GM18_3239; heterodisulfide reductase subunit B2: GM18_0027, GM18_3238; heterodisulfide reductase subunit C2: GM18_0028, GM18_3237; F420-non-reducing hydrogenase iron-sulfur subunit: GM18_0025, GM18_3240.
Coenzyme M 7-mercaptoheptanoylthreonine-phosphate heterodisulfide <=> Coenzyme B + Coenzyme M. Coenzyme B + Coenzyme M + 2 Reduced ferredoxin + 2 CO2 + 2 H+ <=> Coenzyme M 7-mercaptoheptanoylthreonine-phosphate heterodisulfide + 2 Oxidized ferredoxin + 2 Formate (R11944, EC 1.8.98.6). Catalysed by formate dehydrogenase (coenzyme F420) beta subunit: GM18_0024, GM18_3241; heterodisulfide reductase subunit A2: GM18_0026, GM18_3239; heterodisulfide reductase subunit B2: GM18_0027, GM18_3238; heterodisulfide reductase subunit C2: GM18_0028, GM18_3237; F420-non-reducing hydrogenase iron-sulfur subunit: GM18_0025, GM18_3240.
N-Acetyl-L-citrulline <=> L-Citrulline. N-Acetyl-L-citrulline + H2O <=> Acetate + L-Citrulline (R09107, EC 3.5.1.16). Catalysed by acetylornithine deacetylase: GM18_3179.
Anthraniloyl-CoA <=> 2-Methylquinolin-4-ol. Anthraniloyl-CoA + 2 Malonyl-CoA <=> 2-Methylquinolin-4-ol + 3 CO2 + 3 CoA (R12049, EC 2.3.1.-). Catalysed by acyl carrier protein: GM18_0957, GM18_3076, GM18_3810, GM18_4051, GM18_4065.
Indoleglycerol phosphate <=> Indole. Indoleglycerol phosphate <=> Indole + D-Glyceraldehyde 3-phosphate (R02340, EC 4.2.1.20). Catalysed by tryptophan synthase alpha chain: GM18_3429; tryptophan synthase beta chain: GM18_3400; tryptophan synthase beta chain: GM18_2264.
Nitrogen <=> Ammonia. 16 ATP + Nitrogen + 8 Reduced ferredoxin + 8 H+ + 16 H2O <=> 16 Orthophosphate + 16 ADP + 8 Oxidized ferredoxin + 2 Ammonia + Hydrogen (R05185, EC 1.18.6.1). Catalysed by nitrogenase molybdenum-iron protein alpha chain: GM18_1863; nitrogenase iron protein NifH: GM18_1862; nitrogenase molybdenum-iron protein beta chain: GM18_1864.
Hydroxylamine <=> Nitrite. Hydroxylamine + H2O + 4 Ferricytochrome c <=> Nitrite + 4 Ferrocytochrome c + 5 H+ (R10164, EC 1.7.2.6). Catalysed by hydroxylamine dehydrogenase: GM18_0233, GM18_1834, GM18_2729.
Nitric oxide <=> Nitrous oxide. 2 Nitric oxide + 2 Ferrocytochrome c + 2 H+ <=> Nitrous oxide + 2 Ferricytochrome c + H2O (R00294, EC 1.7.2.5). Catalysed by nitric oxide reductase subunit C: GM18_1108; nitric oxide reductase subunit B: GM18_1107.
Acetate <=> Acetyl-CoA. ATP + Acetate + CoA <=> AMP + Diphosphate + Acetyl-CoA (R00235, EC 6.2.1.1). Catalysed by acetyl-CoA synthetase: GM18_0958.
CO2 <=> Formate. Formate + NADP+ <=> CO2 + NADPH + H+ (R00134, EC 1.17.1.10). Catalysed by formate dehydrogenase (NADP+) alpha subunit: GM18_3695; formate dehydrogenase (NADP+) beta subunit: GM18_3696.
5,10-Methylenetetrahydrofolate <=> 5-Methyltetrahydrofolate. 5-Methyltetrahydrofolate + NAD+ <=> 5,10-Methylenetetrahydrofolate + NADH + H+ (R07168, EC 1.5.1.54). Catalysed by methylenetetrahydrofolate reductase (NADH): GM18_3387; methionine synthase / methylenetetrahydrofolate reductase (NADH): GM18_3740.
D-Glyceraldehyde 3-phosphate <=> 3-Phospho-D-glycerate. D-Glyceraldehyde 3-phosphate + NADP+ + H2O <=> 3-Phospho-D-glycerate + NADPH + H+ (R01058, EC 1.2.1.9). Catalysed by glyceraldehyde-3-phosphate dehydrogenase (NADP+): GM18_1512.
Thiamin monophosphate <=> Thiamine. Thiamin monophosphate + H2O <=> Thiamine + Orthophosphate (R02135, EC 3.1.3.100). Catalysed by ribosome biogenesis GTPase / thiamine phosphate phosphatase: GM18_2506, GM18_3117.
L-Histidine <=> Urocanate. L-Histidine <=> Urocanate + Ammonia (R01168, EC 4.3.1.3). Catalysed by histidine ammonia-lyase: GM18_4062.
L-Threonine <=> 2-Oxobutanoate. L-Threonine <=> 2-Oxobutanoate + Ammonia (R00996, EC 4.3.1.19). Catalysed by threonine dehydratase: GM18_4138.
S-Adenosyl-L-homocysteine <=> S-Ribosyl-L-homocysteine. S-Adenosyl-L-homocysteine + H2O <=> S-Ribosyl-L-homocysteine + Adenine (R00194, EC 3.2.2.9). Catalysed by adenosylhomocysteine nucleosidase: GM18_0766.
7,8-Dihydroneopterin 3'-triphosphate <=> 6-Pyruvoyltetrahydropterin. 7,8-Dihydroneopterin 3'-triphosphate <=> 6-Pyruvoyltetrahydropterin + Triphosphate (R04286, EC 4.2.3.12). Catalysed by 6-pyruvoyltetrahydropterin/6-carboxytetrahydropterin synthase: GM18_1174.
Ammonia <=> L-Glutamine. ATP + L-Glutamate + Ammonia <=> ADP + Orthophosphate + L-Glutamine (R00253, EC 6.3.1.2). Catalysed by glutamine synthetase: GM18_3048, GM18_3050.
(2R)-3-Sulfolactate <=> 3-Sulfopyruvate. (2R)-3-Sulfolactate + NAD+ <=> 3-Sulfopyruvate + NADH + H+ (R07136, EC 1.1.1.37). Catalysed by malate dehydrogenase: GM18_2787.
L-Arginine <=> L-Ornithine + Urea. L-Arginine + H2O <=> L-Ornithine + Urea (R00551, EC 3.5.3.1). Catalysed by arginase: GM18_1705.
D-Glyceraldehyde <=> D-Glycerate. D-Glyceraldehyde + H2O + Oxidized ferredoxin <=> D-Glycerate + H+ + Reduced ferredoxin (R08571, EC 1.2.7.5). Catalysed by aldehyde:ferredoxin oxidoreductase: GM18_0358, GM18_1209, GM18_1306, GM18_1821, GM18_1843, GM18_3212, GM18_3420.
Propanoyl-CoA <=> Propenoyl-CoA. Electron-transferring flavoprotein + Propanoyl-CoA <=> Reduced electron-transferring flavoprotein + Propenoyl-CoA (R04432, EC 1.3.8.1). Catalysed by butyryl-CoA dehydrogenase: GM18_1288.
O-Phospho-L-homoserine <=> L-Threonine. O-Phospho-L-homoserine + H2O <=> L-Threonine + Orthophosphate (R01466, EC 4.2.3.1). Catalysed by threonine synthase: GM18_1159.
Palmitoyl-CoA <=> 3-Dehydrosphinganine. Palmitoyl-CoA + L-Serine <=> 3-Dehydrosphinganine + CoA + CO2 (R01281, EC 2.3.1.50). Catalysed by serine palmitoyltransferase: GM18_2752.
L-Serine <=> Pyruvate. L-Serine <=> Pyruvate + Ammonia (R00220, EC 4.3.1.19). Catalysed by threonine dehydratase: GM18_4138.
8-Amino-7-(carboxyamino)nonanoate <=> Dethiobiotin. 8-Amino-7-(carboxyamino)nonanoate + ATP <=> Dethiobiotin + ADP + Orthophosphate (R12934, EC 6.3.3.3). Catalysed by dethiobiotin synthetase: GM18_2156.
Decaprenol phosphate + UDP-N-acetyl-D-glucosamine <=> GlcNAc-pyrophosphoryldecaprenol. UDP-N-acetyl-D-glucosamine + Decaprenol phosphate <=> UMP + GlcNAc-pyrophosphoryldecaprenol (R12075, EC 2.7.8.35). Catalysed by UDP-GlcNAc:undecaprenyl-phosphate/decaprenyl-phosphate GlcNAc-1-phosphate transferase: GM18_1589.
1D-myo-Inositol 3-phosphate <=> myo-Inositol. 1D-myo-Inositol 3-phosphate + H2O <=> myo-Inositol + Orthophosphate (R01187, EC 3.1.3.25). Catalysed by myo-inositol-1(or 4)-monophosphatase: GM18_1345.
L-Arginine <=> Agmatine. L-Arginine <=> Agmatine + CO2 (R00566, EC 4.1.1.19). Catalysed by arginine decarboxylase: GM18_2802.
UDP-alpha-D-galactose <=> UDP-glucose. UDP-glucose <=> UDP-alpha-D-galactose (R00291, EC 5.1.3.2). Catalysed by UDP-glucose 4-epimerase: GM18_1436, GM18_3257, GM18_4171.
1-Acyl-sn-glycerol 3-phosphate <=> Phosphatidate. Phosphatidate + CoA <=> 1-Acyl-sn-glycerol 3-phosphate + Acyl-CoA (R02241, EC 2.3.1.51). Catalysed by 1-acyl-sn-glycerol-3-phosphate acyltransferase: GM18_2312, GM18_4064, GM18_4441.
(S)-1-Pyrroline-5-carboxylate <=> L-Proline. L-Proline + NAD+ <=> (S)-1-Pyrroline-5-carboxylate + NADH + H+ (R01248, EC 1.5.1.2). Catalysed by pyrroline-5-carboxylate reductase: GM18_3471.
dTDP-4-oxo-6-deoxy-D-glucose <=> dTDP-4-amino-4,6-dideoxy-D-galactose. dTDP-4-amino-4,6-dideoxy-D-galactose + 2-Oxoglutarate <=> dTDP-4-oxo-6-deoxy-D-glucose + L-Glutamate (R04438, EC 2.6.1.59). Catalysed by dTDP-4-amino-4,6-dideoxygalactose transaminase: GM18_2421.
3-Phospho-D-glycerate <=> 3-Phosphonooxypyruvate. 3-Phospho-D-glycerate + NAD+ <=> 3-Phosphonooxypyruvate + NADH + H+ (R01513, EC 1.1.1.95). Catalysed by D-3-phosphoglycerate dehydrogenase / 2-oxoglutarate reductase: GM18_2262.
Fe-coproporphyrin III <=> Heme. Fe-coproporphyrin III + 2 S-Adenosyl-L-methionine <=> Heme + 2 CO2 + 2 5'-Deoxyadenosine + 2 L-Methionine (R12002, EC 1.3.98.6). Catalysed by AdoMet-dependent heme synthase: GM18_0014.
L-Arogenate <=> L-Phenylalanine. L-Arogenate <=> L-Phenylalanine + H2O + CO2 (R00691, EC 4.2.1.51). Catalysed by chorismate mutase / prephenate dehydratase: GM18_3295.
UDP-glucuronate <=> UDP-D-xylose. UDP-glucuronate <=> UDP-D-xylose + CO2 (R01384, EC 4.1.1.35). Catalysed by UDP-glucuronate decarboxylase: GM18_1943.
N-Acylsphingosine <=> Glucosylceramide. UDP-glucose + N-Acylsphingosine <=> UDP + Glucosylceramide (R01497, EC 2.4.1.80). Catalysed by ceramide glucosyltransferase: GM18_3436.
Starch <=> D-Glucose 1-phosphate. Starch + Orthophosphate <=> Amylose + D-Glucose 1-phosphate (R02111, EC 2.4.1.1). Catalysed by glycogen phosphorylase: GM18_1990, GM18_2304, GM18_3980, GM18_4250; 4-alpha-glucanotransferase: GM18_3482.
GDP-4-dehydro-6-deoxy-D-mannose <=> GDP-L-fucose. GDP-L-fucose + NADP+ <=> GDP-4-dehydro-6-deoxy-D-mannose + NADPH + H+ (R05692, EC 1.1.1.271). Catalysed by GDP-L-fucose synthase: GM18_0755.
Hexadecanoic acid <=> Palmitoyl-CoA. ATP + Hexadecanoic acid + CoA <=> AMP + Palmitoyl-CoA + Diphosphate (R01280, EC 6.2.1.3). Catalysed by long-chain-fatty-acid---CoA ligase: GM18_1602, GM18_1669, GM18_2013, GM18_2111.
Ubiquinone + NADH + H+ => Ubiquinol + NAD+. Ubiquinone + NADH + H+ + 4 H+ <=> Ubiquinol + NAD+ + 4 H+ (R11945, EC 7.1.1.2). Catalysed by NADH-quinone oxidoreductase subunit A: GM18_0156, GM18_4390; NADH-quinone oxidoreductase subunit B: GM18_4389; NADH-quinone oxidoreductase subunit C: GM18_4388; NADH-quinone oxidoreductase subunit D: GM18_4387; NADH-quinone oxidoreductase subunit E: GM18_0154, GM18_2756, GM18_4386; NADH-quinone oxidoreductase subunit F: GM18_0153, GM18_4385; NADH-quinone oxidoreductase subunit G: GM18_0152, GM18_4384; NADH-quinone oxidoreductase subunit H: GM18_0151, GM18_4383; NADH-quinone oxidoreductase subunit I: GM18_0149, GM18_4382; NADH-quinone oxidoreductase subunit J: GM18_0148, GM18_4381; NADH-quinone oxidoreductase subunit K: GM18_0147, GM18_4380; NADH-quinone oxidoreductase subunit L: GM18_0146, GM18_4379; NADH-quinone oxidoreductase subunit M: GM18_0145, GM18_4378; NADH-quinone oxidoreductase subunit N: GM18_0144, GM18_4377; NADH-quinone oxidoreductase subunit B/C/D: GM18_0155.
D-Ribose 5-phosphate <=> 5-Phospho-alpha-D-ribose 1-diphosphate. ATP + D-Ribose 5-phosphate <=> AMP + 5-Phospho-alpha-D-ribose 1-diphosphate (R01049, EC 2.7.6.1). Catalysed by ribose-phosphate pyrophosphokinase: GM18_2635.
Plastoquinol + Oxidized plastocyanin => Plastoquinone + Reduced plastocyanin. Plastoquinol + 2 Oxidized plastocyanin + 2 H+ <=> Plastoquinone + 2 Reduced plastocyanin + 4 H+ (R03817, EC 7.1.1.6). Catalysed by cytochrome b6-f complex iron-sulfur subunit: GM18_0922, GM18_4480.
2-Oxoadipate <=> Glutaryl-CoA. 2-Oxoadipate + CoA + NAD+ <=> Glutaryl-CoA + CO2 + NADH + H+ (R01933, EC 1.2.1.-). Catalysed by dihydrolipoyl dehydrogenase: GM18_3645; 2-oxoglutarate dehydrogenase E2 component (dihydrolipoamide succinyltransferase): GM18_3646.
Malonyl-[acyl-carrier protein] + Hexadecanoyl-[acp] <=> 3-Oxostearoyl-[acp]. Hexadecanoyl-[acp] + Malonyl-[acyl-carrier protein] <=> 3-Oxostearoyl-[acp] + Acyl-carrier protein + CO2 (R07762, EC 2.3.1.179, 2.3.1.41). Catalysed by 3-oxoacyl-[acyl-carrier-protein] synthase I: GM18_4068; 3-oxoacyl-[acyl-carrier-protein] synthase II: GM18_3075, GM18_4049, GM18_4050, GM18_4054, GM18_4055, GM18_4066.
3-Oxostearoyl-[acp] <=> (3R)-3-Hydroxyoctadecanoyl-[acyl-carrier protein]. 3-Oxostearoyl-[acp] + NADPH + H+ <=> (3R)-3-Hydroxyoctadecanoyl-[acyl-carrier protein] + NADP+ (R07763, EC 1.1.1.100). Catalysed by 3-oxoacyl-[acyl-carrier protein] reductase: GM18_3077, GM18_4069.
(3R)-3-Hydroxyoctadecanoyl-[acyl-carrier protein] <=> (2E)-Octadecenoyl-[acp]. (3R)-3-Hydroxyoctadecanoyl-[acyl-carrier protein] <=> (2E)-Octadecenoyl-[acp] + H2O (R07764, EC 2.3.1.-, 4.2.1.-). Catalysed by 3-hydroxyacyl-[acyl-carrier-protein] dehydratase: GM18_0736, GM18_4057.
(2E)-Octadecenoyl-[acp] <=> Octadecanoyl-[acyl-carrier protein]. (2E)-Octadecenoyl-[acp] + NADH + H+ <=> Octadecanoyl-[acyl-carrier protein] + NAD+ (R07765, EC 1.3.1.9). Catalysed by enoyl-[acyl-carrier protein] reductase I: GM18_2682.
CoA <=> Acyl-carrier protein. CoA + Apo-[acyl-carrier protein] <=> Adenosine 3',5'-bisphosphate + Acyl-carrier protein (R01625, EC 2.7.8.7, 2.7.8.-). Catalysed by holo-[acyl-carrier protein] synthase: GM18_1118; 4'-phosphopantetheinyl transferase: GM18_2134.
Acyl-carrier protein <=> Pantetheine 4'-phosphate. Acyl-carrier protein + H2O <=> Pantetheine 4'-phosphate + Apo-[acyl-carrier protein] (R01623, EC 3.1.4.14). Catalysed by acyl carrier protein phosphodiesterase: GM18_2172.
Pantetheine 4'-phosphate <=> Dephospho-CoA. Dephospho-CoA + H2O <=> Pantetheine 4'-phosphate + AMP (R03036, EC 3.6.1.9). Catalysed by nucleoside triphosphate diphosphatase: GM18_3414.
Acetoacetyl-CoA <=> Acetoacetate. ATP + Acetoacetate + CoA <=> AMP + Diphosphate + Acetoacetyl-CoA (R01357, EC 6.2.1.16). Catalysed by acetoacetyl-CoA synthetase: GM18_2088.
Acetoacetyl-CoA <=> (S)-3-Hydroxybutanoyl-CoA. (S)-3-Hydroxybutanoyl-CoA + NADP+ <=> Acetoacetyl-CoA + NADPH + H+ (R01976, EC 1.1.1.157). Catalysed by 3-hydroxybutyryl-CoA dehydrogenase: GM18_0387, GM18_1286, GM18_2693.
3-Oxopropanoate <=> beta-Alanine. beta-Alanine + 2-Oxoglutarate <=> 3-Oxopropanoate + L-Glutamate (R00908, EC 2.6.1.19). Catalysed by 4-aminobutyrate aminotransferase: GM18_3098; 4-aminobutyrate aminotransferase / (S)-3-amino-2-methylpropionate transaminase / 5-aminovalerate transaminase: GM18_0366.
Propanoyl-CoA <=> Propanoyl phosphate. Propanoyl-CoA + Orthophosphate <=> Propanoyl phosphate + CoA (R00921, EC 2.3.1.8). Catalysed by phosphate acetyltransferase: GM18_1953; phosphate acetyltransferase: GM18_3514.
Propanoyl-CoA <=> (S)-Methylmalonyl-CoA. (S)-Methylmalonyl-CoA <=> Propanoyl-CoA + CO2 (R00923, EC 4.1.1.-). Catalysed by methylmalonyl-CoA decarboxylase: GM18_3668.
Propanoyl-CoA <=> 2-Methylacetoacetyl-CoA. Propanoyl-CoA + Acetyl-CoA <=> CoA + 2-Methylacetoacetyl-CoA (R00927, EC 2.3.1.16). Catalysed by acetyl-CoA acyltransferase: GM18_2109.
Succinate <=> Fumarate. Succinate + 2 Ferricytochrome c <=> Fumarate + 2 Ferrocytochrome c (R13137, EC 1.3.2.4). Catalysed by fumarate reductase (cytochrome): GM18_3822.
Fumarate <=> L-Aspartate. L-Aspartate <=> Fumarate + Ammonia (R00490, EC 4.3.1.1). Catalysed by aspartate ammonia-lyase: GM18_1845, GM18_2663.
L-Glutamate <=> L-Glutamine. L-Glutamine + H2O <=> L-Glutamate + Ammonia (R00256, EC 3.5.1.2, 6.3.5.5). Catalysed by carbamoyl-phosphate synthase large subunit: GM18_1724; carbamoyl-phosphate synthase small subunit: GM18_1722; phosphoribosylformylglycinamidine synthase subunit PurQ / glutaminase: GM18_1899.
L-Glutamate <=> D-Glutamate (R00260, EC 5.1.1.3). Catalysed by glutamate racemase: GM18_0312.
2-Oxoglutarate <=> L-Glutamate. 2 L-Glutamate + NADP+ <=> L-Glutamine + 2-Oxoglutarate + NADPH + H+ (R00114, EC 1.4.1.13). Catalysed by glutamate synthase (NADPH) large chain: GM18_2725; glutamate synthase (NADPH) small chain: GM18_0019, GM18_2726.
L-Glutamate <=> (S)-1-Pyrroline-5-carboxylate. (S)-1-Pyrroline-5-carboxylate + NAD+ + 2 H2O <=> L-Glutamate + NADH + H+ (R00707, EC 1.2.1.88). Catalysed by RHH-type transcriptional regulator, proline utilization regulon repressor / proline dehydrogenase / delta 1-pyrroline-5-carboxylate dehydrogenase: GM18_1757.
2-Oxoglutarate <=> L-Glutamate. L-Glutamate + NAD+ + H2O <=> 2-Oxoglutarate + Ammonia + NADH + H+ (R00243, EC 1.4.1.2, 1.4.1.3). Catalysed by glutamate dehydrogenase (NAD(P)+): GM18_3917; glutamate dehydrogenase: GM18_0357, GM18_1246, GM18_2186, GM18_2656.
Glyoxylate <=> Glycolate. Glycolate + NADP+ <=> Glyoxylate + NADPH + H+ (R00465, EC 1.1.1.79). Catalysed by glyoxylate/succinic semialdehyde reductase: GM18_0428.
(4R)-4-Hydroxy-2-oxoglutarate <=> L-erythro-4-Hydroxyglutamate. L-erythro-4-Hydroxyglutamate + 2-Oxoglutarate <=> (4R)-4-Hydroxy-2-oxoglutarate + L-Glutamate (R05052, EC 2.6.1.1). Catalysed by aspartate aminotransferase: GM18_3370.
